One subsystem of Oliveira2022 - GSM Model of the Xylella fastidiosa’s_iMS508 (dfasasfa/Xyllela-ecModel-from-GECKO), a genome-scale metabolic model of an organism or community that the file does not name: 12 reactions.

1. Dopaquinone<=>2-Carboxy-2,3-dihydro-5,6-dihydroxyindole
   Dopaquinone <-> 2-Carboxy-2,3-dihydro-5,6-dihydroxyindole  (cytoplasm)

2. 2-Carboxy-2,3-dihydro-5,6-dihydroxyindole+Betalamicacid<=>Betanidin+H2O
   Betalamic acid + 2-Carboxy-2,3-dihydro-5,6-dihydroxyindole <-> Betanidin + H2O  (cytoplasm)

3. Dopaxanthinquinone<=>Betanidin
   Dopaxanthin quinone <-> Betanidin  (cytoplasm)

4. 4,5-seco-Dopa<=>Betalamicacid+H2O
   4,5-seco-Dopa <-> Betalamic acid + H2O  (cytoplasm)

5. 2-Descarboxy-cyclo-dopa+Betalamicacid+H+<=>2-Descarboxy-betanidin+H2O
   Betalamic acid + 2-Descarboxy-cyclo-dopa + H+ <-> 2-Descarboxy-betanidin + H2O  (cytoplasm)

6. cyclo-Dopa-glucuronylglucoside+Betalamicacid<=>Amaranthin+H2O
   Betalamic acid + cyclo-Dopa-glucuronylglucoside <-> Amaranthin + H2O  (cytoplasm)

7. 3,4-Dihydroxy-L-phenylalanine+Betalamicacid<=>Dopaxanthin+H2O
   Betalamic acid + 3,4-Dihydroxy-L-phenylalanine <-> Dopaxanthin + H2O  (cytoplasm)

8. Dopamine+Betalamicacid<=>Miraxanthin-V+H2O
   Betalamic acid + Dopamine <-> Miraxanthin-V + H2O  (cytoplasm)

9. L-Tyrosine+Betalamicacid<=>PortulacaxanthinII+H2O
   Betalamic acid + L-Tyrosine <-> Portulacaxanthin II + H2O  (cytoplasm)

10. cyclo-Dopa5-O-glucoside+Betalamicacid<=>Betanin+H2O
   Betalamic acid + cyclo-Dopa 5-O-glucoside <-> H2O + Betanin  (cytoplasm)

11. 3-Methoxytyramine+Betalamicacid<=>3-Methoxytyramine-betaxanthin+H2O
   Betalamic acid + 3-Methoxytyramine <-> 3-Methoxytyramine-betaxanthin + H2O  (cytoplasm)

12. Dopaminequinone<=>2-Descarboxy-cyclo-dopa
   Dopamine quinone <-> 2-Descarboxy-cyclo-dopa  (cytoplasm)

Subsystem: Betalain biosynthesis